BiGGr 300269_12: Pyruvate metabolism
Organism: Shigella sonnei Ss046 (genome 300269.12)
9 reactions and 34 genes.
The model file names no subsystems; reactions are grouped by the subsystem or pathway that their identifiers have in BiGG, VMH, KEGG or MetaCyc, so a group may be only a fragment of its pathway.

1. acetate kinase, EC 2.7.2.1, 2.7.2.15
   acetate + ATP(4-) <-> acetyl phosphate(2-) + ADP(3-)  (cytosol)
   Genes: JJOIKOHH_02571 or JJOIKOHH_01398 or JJOIKOHH_03566

2. phosphotransacetylase, EC 2.3.1.8
   acetyl-CoA(4-) + phosphate <-> acetyl phosphate(2-) + coenzyme A(4-)  (cytosol)
   Genes: JJOIKOHH_02572 or JJOIKOHH_02777

3. acetaldehyde dehydrogenase (acetylating), EC 1.2.1.10
   acetaldehyde + coenzyme A(4-) + NAD(1-) <-> acetyl-CoA(4-) + hydron + NADH(2-)  (cytosol)
   Genes: JJOIKOHH_00348 or JJOIKOHH_02119

4. alcohol dehydrogenase (ethanol), EC 1.1.1.1, 1.1.1.71
   ethanol + NAD(1-) <-> acetaldehyde + hydron + NADH(2-)  (cytosol)
   Genes: JJOIKOHH_02119 or JJOIKOHH_01776

5. oxaloacetate decarboxylase, EC 1.1.1.38, 1.1.1.40, 4.1.1.3
   hydron + oxaloacetate(2-) -> CO2 + pyruvate  (cytosol)
   Genes: JJOIKOHH_01397

6. pyruvate formate lyase, EC 2.3.1.54
   coenzyme A(4-) + pyruvate -> acetyl-CoA(4-) + formate  (cytosol)
   Genes: (JJOIKOHH_00966 and JJOIKOHH_00967) or (JJOIKOHH_00966 and JJOIKOHH_03565) or (JJOIKOHH_04495 and JJOIKOHH_04497) or (JJOIKOHH_00966 and JJOIKOHH_00967 and JJOIKOHH_02960)

7. Formate-hydrogen lyase
   formate + hydron -> CO2 + dihydrogen  (cytosol)
   Genes: (JJOIKOHH_04644 and JJOIKOHH_02811 and JJOIKOHH_02809 and JJOIKOHH_02807 and JJOIKOHH_02803 and JJOIKOHH_02804 and JJOIKOHH_02808 and JJOIKOHH_02812 and JJOIKOHH_02810 and JJOIKOHH_02806 and JJOIKOHH_02802) or (JJOIKOHH_04644 and JJOIKOHH_03127 and JJOIKOHH_03128 and JJOIKOHH_03129 and JJOIKOHH_03125 and JJOIKOHH_03126 and JJOIKOHH_03124) Closed in the default model.

8. D-lactate dehydrogenase, EC 1.1.1.28
   (R)-lactate + NAD(1-) <-> hydron + NADH(2-) + pyruvate  (cytosol)
   Genes: JJOIKOHH_01888

9. acetyl-CoA synthetase, EC 6.2.1.1
   acetate + ATP(4-) + coenzyme A(4-) -> acetyl-CoA(4-) + adenosine 5'-monophosphate(2-) + diphosphate(3-)  (cytosol)
   Genes: JJOIKOHH_04633

Genes: JJOIKOHH_00348, JJOIKOHH_02119, JJOIKOHH_04633, JJOIKOHH_00966, JJOIKOHH_00967, JJOIKOHH_03565, JJOIKOHH_04495, JJOIKOHH_04497, JJOIKOHH_02960, JJOIKOHH_02572, JJOIKOHH_02777, JJOIKOHH_02571, JJOIKOHH_01398, JJOIKOHH_03566, JJOIKOHH_01776, JJOIKOHH_01397, JJOIKOHH_04644, JJOIKOHH_02811, JJOIKOHH_02809, JJOIKOHH_02807, JJOIKOHH_02803, JJOIKOHH_02804, JJOIKOHH_02808, JJOIKOHH_02812, JJOIKOHH_02810, JJOIKOHH_02806, JJOIKOHH_02802, JJOIKOHH_03127, JJOIKOHH_03128, JJOIKOHH_03129, JJOIKOHH_03125, JJOIKOHH_03126, JJOIKOHH_03124, JJOIKOHH_01888